One subsystem of ModelinRefCondition_mgdg184_6_9_12_15_c (bgoli/cbmpy-dev), a genome-scale metabolic model of an organism or community that the file does not name: 35 reactions.
The model file names no subsystems; reactions are grouped by the subsystem or pathway that their identifiers have in BiGG, VMH, KEGG or MetaCyc, so a group may be only a fragment of its pathway.

reaction | equation | compartment | EC | gene rule | PMID
ETOHtpp | Ethanol [periplasm] ⇌ Ethanol [cytosol] | several | - | - | -
D-fructose transport in via proton symport (periplasm) | H+ [periplasm] + D-Fructose [periplasm] → H+ [cytosol] + D-Fructose [cytosol] | several | - | - | -
sucrose ABC transporter (periplasm) | ATP [cytosol] + H2O [cytosol] + Sucrose [periplasm] → ADP [cytosol] + H+ [cytosol] + Phosphate [cytosol] + Sucrose [cytosol] | several | - | - | -
pyruvate transport via diffusion (periplasm to cytosol) | H+ [periplasm] + Pyruvate [periplasm] ⇌ H+ [cytosol] + Pyruvate [cytosol] | several | - | - | -
spermidine transport in via proton symport | H+ [periplasm] + Spermidine [periplasm] → H+ [cytosol] + Spermidine [cytosol] | several | - | - | -
alpha-ketoglutarate transport via diffusion (periplasm to cytosol) | H+ [periplasm] + 2-Oxoglutarate [periplasm] ⇌ H+ [cytosol] + 2-Oxoglutarate [cytosol] | several | - | - | -
Cobalt (Co+2) ABC transporter (periplasm) | ATP [cytosol] + H2O [cytosol] + Co2+ [periplasm] → ADP [cytosol] + H+ [cytosol] + Phosphate [cytosol] + Co2+ [cytosol] | several | - | - | -
ARGDH | H2O [cytosol] + L-Arginine [cytosol] + FAD [cytosol] → Ammonium [cytosol] + 5-Guanidino-2-oxopentanoate [cytosol] + FADH2 [extracellular space] | several | - | - | -
Photon transport ext | Photon [extracellular space] ⇌ Photon [periplasm] | several | - | - | -
Photon transport pp | Photon [periplasm] ⇌ Photon [cytosol] | several | - | - | -
Copper (Cu+2) ABC transporter (periplasm) | ATP [cytosol] + H2O [cytosol] + Cu2+ [periplasm] → ADP [cytosol] + H+ [cytosol] + Phosphate [cytosol] + Cu2+ [cytosol] | several | - | - | -
Copper (Cu+2) ABC transporter (periplasm) | ATP [cytosol] + H2O [cytosol] + Cu2+ [cytosol] → ADP [cytosol] + H+ [cytosol] + Phosphate [cytosol] + Cu2+ [thylakoid lumen] | several | 3.6.3, 3.6.3.4 | - | -
Active co2 transporter facilitator (tilacoide) | 3 H+ [cytosol] + H2O [cytosol] + NADPH [cytosol] + Plastoquinone [thylakoid lumen] + CO2 [periplasm] → NADP+ [cytosol] + Bicarbonate [cytosol] + 3 H+ [thylakoid lumen] + Plastoquinol [thylakoid lumen] | several | - | - | -
succinate transport via diffusion (periplasm to cytosol) | H+ [periplasm] + Succinate [periplasm] ⇌ H+ [cytosol] + Succinate [cytosol] | several | - | - | -
SUCD2pp | Plastoquinone [periplasm] + FADH2 [extracellular space] → Plastoquinol [periplasm] + FAD [cytosol] | several | - | - | -
glycine transport via ABC system | ATP [cytosol] + H2O [cytosol] + Glycine [periplasm] → ADP [cytosol] + H+ [cytosol] + Phosphate [cytosol] + Glycine [cytosol] | several | - | - | -
Glucosylglycerol transport via diffusion (extracellular to periplasm) | 2-(beta-D-Glucosyl)-sn-glycerol [extracellular space] ⇌ 2-(beta-D-Glucosyl)-sn-glycerol [periplasm] | several | - | - | -
Glucosylglycerol ABC transporter (periplasm) | ATP [cytosol] + H2O [cytosol] + 2-(beta-D-Glucosyl)-sn-glycerol [periplasm] → ADP [cytosol] + H+ [cytosol] + Phosphate [cytosol] + 2-(beta-D-Glucosyl)-sn-glycerol [cytosol] | several | - | - | -
pyruvate transport via diffusion (periplasm to cytosol) | H+ [periplasm] + Citrate [periplasm] ⇌ H+ [cytosol] + Citrate [cytosol] | several | - | - | -
SUCD2u | Plastoquinone [thylakoid lumen] + FADH2 [extracellular space] → Plastoquinol [thylakoid lumen] + FAD [cytosol] | several | - | - | -
Ni (Ni+2) transport via diffusion (extracellular to periplasm) | nickel [extracellular space] ⇌ nickel [periplasm] | several | - | - | -
Nickle (Ni+2) ABC transporter (periplasm) | ATP [cytosol] + H2O [cytosol] + nickel [periplasm] → ADP [cytosol] + H+ [cytosol] + Phosphate [cytosol] + nickel [cytosol] | several | - | - | -
L-serine transport via ABC system (periplasm) | ATP [cytosol] + H2O [cytosol] + L-Serine [periplasm] → ADP [cytosol] + H+ [cytosol] + Phosphate [cytosol] + L-Serine [cytosol] | several | - | - | -
NDH2_pp | H+ [cytosol] + NADH [cytosol] + Plastoquinone [periplasm] → NAD+ [cytosol] + Plastoquinol [periplasm] | several | - | - | -
Malate transport via diffusion (periplasm to cytosol) | H+ [periplasm] + L-Malate [periplasm] ⇌ H+ [cytosol] + L-Malate [cytosol] | several | - | - | -
Potasium transport via diffusion (extracellular to periplasm) | potassium [extracellular space] ⇌ potassium [periplasm] | several | - | - | -
Potasium ireversible transport (periplasm) | H+ [periplasm] + potassium [periplasm] → H+ [cytosol] + potassium [cytosol] | several | - | - | -
TRAP system glutamate simport (periplasm) | H+ [periplasm] + L-Glutamate [periplasm] → H+ [cytosol] + L-Glutamate [cytosol] | several | - | - | -
fumarate transport via diffusion (periplasm to cytosol) | H+ [periplasm] + Fumarate [periplasm] ⇌ H+ [cytosol] + Fumarate [cytosol] | several | - | - | -
Active co2 transporter facilitator (periplasm) | 3 H+ [cytosol] + H2O [cytosol] + NADPH [cytosol] + Plastoquinone [periplasm] + CO2 [periplasm] → NADP+ [cytosol] + Bicarbonate [cytosol] + 3 H+ [periplasm] + Plastoquinol [periplasm] | several | - | - | -
O2 transport (diffusion), pp | O2 [periplasm] ⇌ O2 [cytosol] | several | - | - | -
BiomassPept | Peptidoglycan subunit of Synechocystis sp. PCC8603 [periplasm] + 0.83 ATP [cytosol] + 0.83 H2O [cytosol] → 0.83 ADP [cytosol] + 0.83 Phosphate [cytosol] + 0.83 H+ [cytosol] + Biomass Peptidoglycan [periplasm] | several | - | - | -
23DBtex | butane-2,3-diol [extracellular space] ⇌ butane-2,3-diol [periplasm] | several | - | - | -
23DBtpp | butane-2,3-diol [periplasm] ⇌ butane-2,3-diol [cytosol] | several | - | - | -
iron (III) transport via ABC system | ATP [cytosol] + H2O [cytosol] + Fe3+ [periplasm] → ADP [cytosol] + H+ [cytosol] + Phosphate [cytosol] + Fe3+ [cytosol] | several | 3.6.3.30 | - | -

Subsystem: Transport